ethylene biosynthesis II (microbes) in an organism or community that the file does not name
Subsystem of NM10 (wtscott31/megasphaera-mjr8396c-gem), a genome-scale metabolic model of an organism or community that the file does not name. It holds 6 reactions and 1 gene.

reaction | equation | compartment | EC | gene rule | PMID
rxn00183_c0: L-Glutamate 5-semialdehyde:NAD+ oxidoreductase | H2O + NAD + L-Glutamate5-semialdehyde → 2 H+ + L-Glutamate + NADH | cytosol | 1.2.1.88 | APHY01000022_1_105 | -
rxn00503_c0: (S)-1-pyrroline-5-carboxylate:NAD+ oxidoreductase | 2 H2O + NAD + 1-Pyrroline-5-carboxylate → H+ + L-Glutamate + NADH | cytosol | 1.2.1.88 | APHY01000022_1_105 | -
rxn00504_c0: (S)-1-pyrroline-5-carboxylate:NADP+ oxidoreductase | 2 H2O + NADP + 1-Pyrroline-5-carboxylate → H+ + L-Glutamate + NADPH | cytosol | 1.2.1.88 | APHY01000022_1_105 | -
rxn03071_c0: L-1-Pyrroline-3-hydroxy-5-carboxylate:NAD+ oxidoreductase | 2 H2O + NAD + 3-Hydroxy-L-1-pyrroline-5-carboxylate ⇌ H+ + NADH + 4-Hydroxy-L-glutamate | cytosol | 1.2.1.88 | APHY01000022_1_105 | -
rxn03072_c0: L-1-Pyrroline-3-hydroxy-5-carboxylate:NADP+ oxidoreductase | 2 H2O + NADP + 3-Hydroxy-L-1-pyrroline-5-carboxylate ⇌ H+ + NADPH + 4-Hydroxy-L-glutamate | cytosol | 1.2.1.88 | APHY01000022_1_105 | -
rxn03424_c0: L-erythro-4-Hydroxyglutamate:NAD+ oxidoreductase | 2 H+ + NADH + 4-Hydroxy-L-glutamate ⇌ H2O + NAD + L-4-Hydroxyglutamatesemialdehyde | cytosol | 1.2.1.88 | APHY01000022_1_105 | -